A KEGG organism pathway
Organism: Neisseria meningitidis MC58 (serogroup B) (Prokaryotes > Bacteria > Betaproteobacteria > Neisseria)
Genes are placed on KEGG's reference pathway by orthology. The organism may not use every step.

[Reactions]
* Nitrite => Nitric oxide. Nitric oxide + H2O + Ferricytochrome c <=> Nitrite + Ferrocytochrome c + H+ (R00783, EC 1.7.2.1). Catalysed by nitrite reductase (NO-forming): pan1 (NMB1623).
* Nitrite => Nitric oxide. Nitric oxide + H2O + Oxidized azurin <=> Nitrite + Reduced azurin + H+ (R00785, EC 1.7.2.1). Catalysed by nitrite reductase (NO-forming): pan1.
* Nitric oxide => Nitrous oxide. 2 Nitric oxide + 2 Ferrocytochrome c + 2 H+ <=> Nitrous oxide + 2 Ferricytochrome c + H2O (R00294, EC 1.7.2.5). Catalysed by nitric oxide reductase subunit B: norB (NMB1622).
* Ammonia => L-Glutamine. ATP + L-Glutamate + Ammonia <=> ADP + Orthophosphate + L-Glutamine (R00253, EC 6.3.1.2). Catalysed by glutamine synthetase: glnA (NMB0359).
* L-Glutamate <=> Ammonia. L-Glutamate + NAD+ + H2O <=> 2-Oxoglutarate + Ammonia + NADH + H+ (R00243, EC 1.4.1.2). Catalysed by glutamate dehydrogenase: gluD (NMB1476).
* L-Glutamate <=> Ammonia. L-Glutamate + NADP+ + H2O <=> 2-Oxoglutarate + Ammonia + NADPH + H+ (R00248, EC 1.4.1.4). Catalysed by glutamate dehydrogenase (NADP+): gdhA (NMB1710).
* CO2 => HCO3-. HCO3- + H+ <=> CO2 + H2O (R10092, EC 4.2.1.1). Catalysed by carbonic anhydrase: NMB2025.
* 2-Nitropropane => Nitrite. Ethylnitronate + Oxygen + Reduced FMN <=> Acetaldehyde + Nitrite + FMN + H2O (R00025, EC 1.13.12.16). Catalysed by nitronate monooxygenase: NMB1452.

This pathway is Nitrogen metabolism - Neisseria meningitidis MC58 (serogroup B).
KEGG pathway nme00910
Class: Metabolism > Energy metabolism
